Pathway: Toluene degradation - Salmonella enterica subsp. enterica serovar Typhimurium T000240
KEGG pathway sem00623
Organism: Salmonella enterica subsp. enterica serovar Typhimurium T000240 (Prokaryotes > Bacteria > Enterobacteria > Salmonella)
Genes are placed on KEGG's reference pathway by orthology. The organism may not use every step.
Class: Metabolism > Xenobiotics biodegradation and metabolism

Reactions
- 3-Chloro-2-methyldienelactone => 3-Chloro-2-methylmaleylacetate. 3-Chloro-2-methyldienelactone + H2O <=> 3-Chloro-2-methylmaleylacetate (R09220, EC 3.1.1.45). Catalysed by carboxymethylenebutenolidase: STMDT12_C41170.
- 2-Chloro-5-methyl-cis-dienelactone => 2-Chloro-5-methylmaleylacetate. 2-Chloro-5-methyl-cis-dienelactone + H2O <=> 2-Chloro-5-methylmaleylacetate (R09222, EC 3.1.1.45). Catalysed by carboxymethylenebutenolidase: STMDT12_C41170.
